Path2Models BMID000000141223: Glycosphingolipid biosynthesis - ganglio series
Organism: Xenorhabdus nematophila (strain ATCC 19061 / DSM 3370 / LMG 1036 / NCIB 9965 / AN6)
2 reactions and 1 gene.
The model assigns no subsystems; reactions are grouped by the KEGG pathway of their KEGG reaction, so a group may be only a fragment of its pathway. Arrows are two-way because the pipeline did not curate directions.

1. (N-Acetylneuraminyl)-galactosylglucosylceramide N-acetylgalactosaminyltransferase, EC 2.4.1.165, 2.4.1.92
   H(+) + UDP + beta-D-GalNAc-(1->4)-[alpha-Neu5Ac-(2->3)]-beta-D-Gal-(1->4)-beta-D-Glc-(1<->1')-Cer <=> UDP-N-acetyl-alpha-D-galactosamine + alpha-N-acetylneuraminyl-(2->3)-alpha-D-galactosyl-(1->4)-beta-D-glucosyl-(1<->1)-ceramide  (intracellular)
   Genes: XNC1_RS05805 [XNC1_1359]

2. N-Acetyl-D-galactosaminyl-(N-acetylneuraminyl)-D-galactosyl-D- glucosylceramide N-acetylhexosaminohydrolase, EC 3.2.1.52
   H2O + beta-D-GalNAc-(1->4)-[alpha-Neu5Ac-(2->3)]-beta-D-Gal-(1->4)-beta-D-Glc-(1<->1')-Cer <=> N-acetyl-D-galactosamine + alpha-N-acetylneuraminyl-(2->3)-alpha-D-galactosyl-(1->4)-beta-D-glucosyl-(1<->1)-ceramide  (intracellular)
   Genes: XNC1_RS05805 [XNC1_1359]